# Fatty acid metabolism - Burkholderia orbicola
KEGG pathway bcm01212
Organism: Burkholderia orbicola (Prokaryotes > Bacteria > Betaproteobacteria > Burkholderia)
Derived from the reference map by orthology, which does not show that the pathway is active here.
Class: Pathway map

[Fatty acid biosynthesis, elongation (module M00083, complete in this genome)]
(1) Acetyl-[acyl-carrier protein] + Malonyl-[acyl-carrier protein] => Acetoacetyl-[acp]. Acetyl-[acyl-carrier protein] + Malonyl-[acyl-carrier protein] <=> Acetoacetyl-[acp] + CO2 + Acyl-carrier protein (R04355, EC 2.3.1.179). Catalysed by 3-oxoacyl-[acyl-carrier-protein] synthase II: Bcenmc03_1083.
(2) Acetoacetyl-[acp] => (3R)-3-Hydroxybutanoyl-[acyl-carrier protein]. (3R)-3-Hydroxybutanoyl-[acyl-carrier protein] + NADP+ <=> Acetoacetyl-[acp] + NADPH + H+ (R04533, EC 1.1.1.100). Catalysed by 3-oxoacyl-[acyl-carrier protein] reductase: Bcenmc03_1081, Bcenmc03_1396, Bcenmc03_2315, Bcenmc03_2390, Bcenmc03_2423, Bcenmc03_2504, Bcenmc03_3909, Bcenmc03_5482, Bcenmc03_6424.
(3) (3R)-3-Hydroxybutanoyl-[acyl-carrier protein] => But-2-enoyl-[acyl-carrier protein]. (3R)-3-Hydroxybutanoyl-[acyl-carrier protein] <=> But-2-enoyl-[acyl-carrier protein] + H2O (R04428, EC 4.2.1.59). Catalysed by 3-hydroxyacyl-[acyl-carrier-protein] dehydratase: Bcenmc03_2028.
(4) But-2-enoyl-[acyl-carrier protein] => Butyryl-[acp]. Butyryl-[acp] + NAD+ <=> But-2-enoyl-[acyl-carrier protein] + NADH + H+ (R04429, EC 1.3.1.9). Catalysed by enoyl-[acyl-carrier protein] reductase I: Bcenmc03_5417; enoyl-[acyl-carrier protein] reductase / trans-2-enoyl-CoA reductase (NAD+): Bcenmc03_4815. Alternatively: Butyryl-[acp] + NADP+ <=> But-2-enoyl-[acyl-carrier protein] + NADPH + H+ (R04430, EC 1.3.1.10). Catalysed by enoyl-[acyl-carrier protein] reductase I: Bcenmc03_5417.
(5) Butyryl-[acp] + Malonyl-[acyl-carrier protein] => 3-Oxohexanoyl-[acp]. Butyryl-[acp] + Malonyl-[acyl-carrier protein] <=> 3-Oxohexanoyl-[acp] + CO2 + Acyl-carrier protein (R04952, EC 2.3.1.179). Catalysed by 3-oxoacyl-[acyl-carrier-protein] synthase II: Bcenmc03_1083.
(6) 3-Oxohexanoyl-[acp] => (3R)-3-Hydroxyhexanoyl-[acyl-carrier protein]. (3R)-3-Hydroxyhexanoyl-[acyl-carrier protein] + NADP+ <=> 3-Oxohexanoyl-[acp] + NADPH + H+ (R04953, EC 1.1.1.100). Catalysed by 3-oxoacyl-[acyl-carrier protein] reductase: Bcenmc03_1081, Bcenmc03_1396, Bcenmc03_2315, Bcenmc03_2390, Bcenmc03_2423, Bcenmc03_2504, Bcenmc03_3909, Bcenmc03_5482, Bcenmc03_6424.
(7) (3R)-3-Hydroxyhexanoyl-[acyl-carrier protein] => trans-Hex-2-enoyl-[acp]. (3R)-3-Hydroxyhexanoyl-[acyl-carrier protein] <=> trans-Hex-2-enoyl-[acp] + H2O (R04954, EC 4.2.1.59). Catalysed by 3-hydroxyacyl-[acyl-carrier-protein] dehydratase: Bcenmc03_2028.
(8) trans-Hex-2-enoyl-[acp] => Hexanoyl-[acp]. Hexanoyl-[acp] + NAD+ <=> trans-Hex-2-enoyl-[acp] + NADH + H+ (R04955, EC 1.3.1.9). Catalysed by enoyl-[acyl-carrier protein] reductase I: Bcenmc03_5417; enoyl-[acyl-carrier protein] reductase / trans-2-enoyl-CoA reductase (NAD+): Bcenmc03_4815. Alternatively: Hexanoyl-[acp] + NADP+ <=> trans-Hex-2-enoyl-[acp] + NADPH + H+ (R04956, EC 1.3.1.10). Catalysed by enoyl-[acyl-carrier protein] reductase I: Bcenmc03_5417.
(9) Hexanoyl-[acp] + Malonyl-[acyl-carrier protein] => 3-Oxooctanoyl-[acp]. Hexanoyl-[acp] + Malonyl-[acyl-carrier protein] <=> 3-Oxooctanoyl-[acp] + CO2 + Acyl-carrier protein (R04957, EC 2.3.1.179). Catalysed by 3-oxoacyl-[acyl-carrier-protein] synthase II: Bcenmc03_1083.
(10) 3-Oxooctanoyl-[acp] => (3R)-3-Hydroxyoctanoyl-[acyl-carrier protein]. (3R)-3-Hydroxyoctanoyl-[acyl-carrier protein] + NADP+ <=> 3-Oxooctanoyl-[acp] + NADPH + H+ (R04536, EC 1.1.1.100). Catalysed by 3-oxoacyl-[acyl-carrier protein] reductase: Bcenmc03_1081, Bcenmc03_1396, Bcenmc03_2315, Bcenmc03_2390, Bcenmc03_2423, Bcenmc03_2504, Bcenmc03_3909, Bcenmc03_5482, Bcenmc03_6424.
(11) (3R)-3-Hydroxyoctanoyl-[acyl-carrier protein] => trans-Oct-2-enoyl-[acp]. (3R)-3-Hydroxyoctanoyl-[acyl-carrier protein] <=> trans-Oct-2-enoyl-[acp] + H2O (R04537, EC 4.2.1.59). Catalysed by 3-hydroxyacyl-[acyl-carrier-protein] dehydratase: Bcenmc03_2028.
(12) trans-Oct-2-enoyl-[acp] => Octanoyl-[acp]. Octanoyl-[acp] + NAD+ <=> trans-Oct-2-enoyl-[acp] + NADH + H+ (R04958, EC 1.3.1.9). Catalysed by enoyl-[acyl-carrier protein] reductase I: Bcenmc03_5417; enoyl-[acyl-carrier protein] reductase / trans-2-enoyl-CoA reductase (NAD+): Bcenmc03_4815. Alternatively: Octanoyl-[acp] + NADP+ <=> trans-Oct-2-enoyl-[acp] + NADPH + H+ (R04959, EC 1.3.1.10). Catalysed by enoyl-[acyl-carrier protein] reductase I: Bcenmc03_5417.
(13) Octanoyl-[acp] + Malonyl-[acyl-carrier protein] => 3-Oxodecanoyl-[acp]. Octanoyl-[acp] + Malonyl-[acyl-carrier protein] <=> 3-Oxodecanoyl-[acp] + CO2 + Acyl-carrier protein (R04960, EC 2.3.1.179). Catalysed by 3-oxoacyl-[acyl-carrier-protein] synthase II: Bcenmc03_1083.
(14) 3-Oxodecanoyl-[acp] => (3R)-3-Hydroxydecanoyl-[acyl-carrier protein]. (3R)-3-Hydroxydecanoyl-[acyl-carrier protein] + NADP+ <=> 3-Oxodecanoyl-[acp] + NADPH (R04534, EC 1.1.1.100). Catalysed by 3-oxoacyl-[acyl-carrier protein] reductase: Bcenmc03_1081, Bcenmc03_1396, Bcenmc03_2315, Bcenmc03_2390, Bcenmc03_2423, Bcenmc03_2504, Bcenmc03_3909, Bcenmc03_5482, Bcenmc03_6424.
(15) (3R)-3-Hydroxydecanoyl-[acyl-carrier protein] => trans-Dec-2-enoyl-[acp]. (3R)-3-Hydroxydecanoyl-[acyl-carrier protein] <=> trans-Dec-2-enoyl-[acp] + H2O (R04535, EC 4.2.1.59). Catalysed by 3-hydroxyacyl-[acyl-carrier-protein] dehydratase: Bcenmc03_2028.
(16) trans-Dec-2-enoyl-[acp] => Decanoyl-[acp]. Decanoyl-[acp] + NAD+ <=> trans-Dec-2-enoyl-[acp] + NADH + H+ (R04961, EC 1.3.1.9). Catalysed by enoyl-[acyl-carrier protein] reductase I: Bcenmc03_5417; enoyl-[acyl-carrier protein] reductase / trans-2-enoyl-CoA reductase (NAD+): Bcenmc03_4815. Alternatively: Decanoyl-[acp] + NADP+ <=> trans-Dec-2-enoyl-[acp] + NADPH + H+ (R04962, EC 1.3.1.10). Catalysed by enoyl-[acyl-carrier protein] reductase I: Bcenmc03_5417.
(17) Decanoyl-[acp] + Malonyl-[acyl-carrier protein] => 3-Oxododecanoyl-[acp]. Decanoyl-[acp] + Malonyl-[acyl-carrier protein] <=> 3-Oxododecanoyl-[acp] + CO2 + Acyl-carrier protein (R04963, EC 2.3.1.179). Catalysed by 3-oxoacyl-[acyl-carrier-protein] synthase II: Bcenmc03_1083.
(18) 3-Oxododecanoyl-[acp] => (3R)-3-Hydroxydodecanoyl-[acyl-carrier protein]. (3R)-3-Hydroxydodecanoyl-[acyl-carrier protein] + NADP+ <=> 3-Oxododecanoyl-[acp] + NADPH + H+ (R04964, EC 1.1.1.100). Catalysed by 3-oxoacyl-[acyl-carrier protein] reductase: Bcenmc03_1081, Bcenmc03_1396, Bcenmc03_2315, Bcenmc03_2390, Bcenmc03_2423, Bcenmc03_2504, Bcenmc03_3909, Bcenmc03_5482, Bcenmc03_6424.
(19) (3R)-3-Hydroxydodecanoyl-[acyl-carrier protein] => trans-Dodec-2-enoyl-[acp]. (3R)-3-Hydroxydodecanoyl-[acyl-carrier protein] <=> trans-Dodec-2-enoyl-[acp] + H2O (R04965, EC 4.2.1.59). Catalysed by 3-hydroxyacyl-[acyl-carrier-protein] dehydratase: Bcenmc03_2028.
(20) trans-Dodec-2-enoyl-[acp] => Dodecanoyl-[acyl-carrier protein]. Dodecanoyl-[acyl-carrier protein] + NAD+ <=> trans-Dodec-2-enoyl-[acp] + NADH + H+ (R04724, EC 1.3.1.9). Catalysed by enoyl-[acyl-carrier protein] reductase I: Bcenmc03_5417; enoyl-[acyl-carrier protein] reductase / trans-2-enoyl-CoA reductase (NAD+): Bcenmc03_4815. Alternatively: Dodecanoyl-[acyl-carrier protein] + NADP+ <=> trans-Dodec-2-enoyl-[acp] + NADPH + H+ (R04725, EC 1.3.1.10). Catalysed by enoyl-[acyl-carrier protein] reductase I: Bcenmc03_5417.
(21) Dodecanoyl-[acyl-carrier protein] + Malonyl-[acyl-carrier protein] => 3-Oxotetradecanoyl-[acp]. Dodecanoyl-[acyl-carrier protein] + Malonyl-[acyl-carrier protein] <=> 3-Oxotetradecanoyl-[acp] + CO2 + Acyl-carrier protein (R04726, EC 2.3.1.179). Catalysed by 3-oxoacyl-[acyl-carrier-protein] synthase II: Bcenmc03_1083.
(22) 3-Oxotetradecanoyl-[acp] => (3R)-3-Hydroxytetradecanoyl-[acyl-carrier protein]. (3R)-3-Hydroxytetradecanoyl-[acyl-carrier protein] + NADP+ <=> 3-Oxotetradecanoyl-[acp] + NADPH + H+ (R04566, EC 1.1.1.100). Catalysed by 3-oxoacyl-[acyl-carrier protein] reductase: Bcenmc03_1081, Bcenmc03_1396, Bcenmc03_2315, Bcenmc03_2390, Bcenmc03_2423, Bcenmc03_2504, Bcenmc03_3909, Bcenmc03_5482, Bcenmc03_6424.
(23) (3R)-3-Hydroxytetradecanoyl-[acyl-carrier protein] => trans-Tetradec-2-enoyl-[acp]. (3R)-3-Hydroxytetradecanoyl-[acyl-carrier protein] <=> trans-Tetradec-2-enoyl-[acp] + H2O (R04568, EC 4.2.1.59). Catalysed by 3-hydroxyacyl-[acyl-carrier-protein] dehydratase: Bcenmc03_2028.
(24) trans-Tetradec-2-enoyl-[acp] => Tetradecanoyl-[acp]. Tetradecanoyl-[acp] + NAD+ <=> trans-Tetradec-2-enoyl-[acp] + NADH + H+ (R04966, EC 1.3.1.9). Catalysed by enoyl-[acyl-carrier protein] reductase I: Bcenmc03_5417; enoyl-[acyl-carrier protein] reductase / trans-2-enoyl-CoA reductase (NAD+): Bcenmc03_4815. Alternatively: Tetradecanoyl-[acp] + NADP+ <=> trans-Tetradec-2-enoyl-[acp] + NADPH + H+ (R04967, EC 1.3.1.10). Catalysed by enoyl-[acyl-carrier protein] reductase I: Bcenmc03_5417.
(25) Tetradecanoyl-[acp] + Malonyl-[acyl-carrier protein] => 3-Oxohexadecanoyl-[acp]. Tetradecanoyl-[acp] + Malonyl-[acyl-carrier protein] <=> 3-Oxohexadecanoyl-[acp] + CO2 + Acyl-carrier protein (R04968, EC 2.3.1.179). Catalysed by 3-oxoacyl-[acyl-carrier-protein] synthase II: Bcenmc03_1083.
(26) 3-Oxohexadecanoyl-[acp] => (3R)-3-Hydroxypalmitoyl-[acyl-carrier protein]. (3R)-3-Hydroxypalmitoyl-[acyl-carrier protein] + NADP+ <=> 3-Oxohexadecanoyl-[acp] + NADPH + H+ (R04543, EC 1.1.1.100). Catalysed by 3-oxoacyl-[acyl-carrier protein] reductase: Bcenmc03_1081, Bcenmc03_1396, Bcenmc03_2315, Bcenmc03_2390, Bcenmc03_2423, Bcenmc03_2504, Bcenmc03_3909, Bcenmc03_5482, Bcenmc03_6424.
(27) (3R)-3-Hydroxypalmitoyl-[acyl-carrier protein] => trans-Hexadec-2-enoyl-[acp]. (3R)-3-Hydroxypalmitoyl-[acyl-carrier protein] <=> trans-Hexadec-2-enoyl-[acp] + H2O (R04544, EC 4.2.1.59). Catalysed by 3-hydroxyacyl-[acyl-carrier-protein] dehydratase: Bcenmc03_2028.
(28) trans-Hexadec-2-enoyl-[acp] => Hexadecanoyl-[acp]. Hexadecanoyl-[acp] + NAD+ <=> trans-Hexadec-2-enoyl-[acp] + NADH + H+ (R04969, EC 1.3.1.9). Catalysed by enoyl-[acyl-carrier protein] reductase I: Bcenmc03_5417; enoyl-[acyl-carrier protein] reductase / trans-2-enoyl-CoA reductase (NAD+): Bcenmc03_4815. Alternatively: Hexadecanoyl-[acp] + NADP+ <=> trans-Hexadec-2-enoyl-[acp] + NADPH + H+ (R04970, EC 1.3.1.10). Catalysed by enoyl-[acyl-carrier protein] reductase I: Bcenmc03_5417.

[beta-Oxidation (module M00087, complete in this genome)]
(1) Palmitoyl-CoA => trans-Hexadec-2-enoyl-CoA. Palmitoyl-CoA + FAD <=> trans-Hexadec-2-enoyl-CoA + FADH2 (R01279, EC 1.3.8.7). Catalysed by acyl-CoA dehydrogenase: Bcenmc03_1641, Bcenmc03_3304, Bcenmc03_4037, Bcenmc03_4269, Bcenmc03_4335, Bcenmc03_6507, Bcenmc03_6654, Bcenmc03_6853.
(2) trans-Hexadec-2-enoyl-CoA <=> (S)-3-Hydroxyhexadecanoyl-CoA. (S)-3-Hydroxyhexadecanoyl-CoA <=> trans-Hexadec-2-enoyl-CoA + H2O (R04738, EC 4.2.1.17). Catalysed by enoyl-CoA hydratase: Bcenmc03_0516, Bcenmc03_6902; enoyl-CoA hydratase: Bcenmc03_6814.
(3) (S)-3-Hydroxyhexadecanoyl-CoA <=> 3-Oxopalmitoyl-CoA. (S)-3-Hydroxyhexadecanoyl-CoA + NAD+ <=> 3-Oxopalmitoyl-CoA + NADH + H+ (R04737, EC 1.1.1.35). Catalysed by 3-hydroxyacyl-CoA dehydrogenase: Bcenmc03_1929, Bcenmc03_2747, Bcenmc03_2890.
(4) 3-Oxopalmitoyl-CoA <=> Tetradecanoyl-CoA + Acetyl-CoA. Tetradecanoyl-CoA + Acetyl-CoA <=> CoA + 3-Oxopalmitoyl-CoA (R03991, EC 2.3.1.16). Catalysed by acetyl-CoA acyltransferase: Bcenmc03_1927, Bcenmc03_2746.
(5) Tetradecanoyl-CoA => trans-Tetradec-2-enoyl-CoA. Tetradecanoyl-CoA + FAD <=> trans-Tetradec-2-enoyl-CoA + FADH2 (R03990, EC 1.3.8.7). Catalysed by acyl-CoA dehydrogenase: Bcenmc03_1641, Bcenmc03_3304, Bcenmc03_4037, Bcenmc03_4269, Bcenmc03_4335, Bcenmc03_6507, Bcenmc03_6654, Bcenmc03_6853.
(6) trans-Tetradec-2-enoyl-CoA <=> (S)-3-Hydroxytetradecanoyl-CoA. (S)-3-Hydroxytetradecanoyl-CoA <=> trans-Tetradec-2-enoyl-CoA + H2O (R04740, EC 4.2.1.17). Catalysed by enoyl-CoA hydratase: Bcenmc03_0516, Bcenmc03_6902; enoyl-CoA hydratase: Bcenmc03_6814.
(7) (S)-3-Hydroxytetradecanoyl-CoA <=> 3-Oxotetradecanoyl-CoA. (S)-3-Hydroxytetradecanoyl-CoA + NAD+ <=> 3-Oxotetradecanoyl-CoA + NADH (R04739, EC 1.1.1.35). Catalysed by 3-hydroxyacyl-CoA dehydrogenase: Bcenmc03_1929, Bcenmc03_2747, Bcenmc03_2890.
(8) 3-Oxotetradecanoyl-CoA <=> Lauroyl-CoA + Acetyl-CoA. Lauroyl-CoA + Acetyl-CoA <=> CoA + 3-Oxotetradecanoyl-CoA (R03858, EC 2.3.1.16). Catalysed by acetyl-CoA acyltransferase: Bcenmc03_1927, Bcenmc03_2746.
(9) Lauroyl-CoA => 2-trans-Dodecenoyl-CoA. Lauroyl-CoA + FAD <=> 2-trans-Dodecenoyl-CoA + FADH2 (R03857, EC 1.3.8.7). Catalysed by acyl-CoA dehydrogenase: Bcenmc03_1641, Bcenmc03_3304, Bcenmc03_4037, Bcenmc03_4269, Bcenmc03_4335, Bcenmc03_6507, Bcenmc03_6654, Bcenmc03_6853.
(10) 2-trans-Dodecenoyl-CoA <=> (S)-3-Hydroxydodecanoyl-CoA. (S)-3-Hydroxydodecanoyl-CoA <=> 2-trans-Dodecenoyl-CoA + H2O (R04170, EC 4.2.1.17). Catalysed by enoyl-CoA hydratase: Bcenmc03_0516, Bcenmc03_6902; enoyl-CoA hydratase: Bcenmc03_6814.
(11) (S)-3-Hydroxydodecanoyl-CoA <=> 3-Oxododecanoyl-CoA. (S)-3-Hydroxydodecanoyl-CoA + NAD+ <=> 3-Oxododecanoyl-CoA + NADH + H+ (R04741, EC 1.1.1.35). Catalysed by 3-hydroxyacyl-CoA dehydrogenase: Bcenmc03_1929, Bcenmc03_2747, Bcenmc03_2890.
(12) 3-Oxododecanoyl-CoA <=> Decanoyl-CoA + Acetyl-CoA. Decanoyl-CoA + Acetyl-CoA <=> CoA + 3-Oxododecanoyl-CoA (R04742, EC 2.3.1.16). Catalysed by acetyl-CoA acyltransferase: Bcenmc03_1927, Bcenmc03_2746.
(13) Decanoyl-CoA => trans-Dec-2-enoyl-CoA. Decanoyl-CoA + FAD <=> trans-Dec-2-enoyl-CoA + FADH2 (R04754, EC 1.3.8.7). Catalysed by acyl-CoA dehydrogenase: Bcenmc03_1641, Bcenmc03_3304, Bcenmc03_4037, Bcenmc03_4269, Bcenmc03_4335, Bcenmc03_6507, Bcenmc03_6654, Bcenmc03_6853.
(14) trans-Dec-2-enoyl-CoA <=> (S)-Hydroxydecanoyl-CoA. (S)-Hydroxydecanoyl-CoA <=> trans-Dec-2-enoyl-CoA + H2O (R04744, EC 4.2.1.17). Catalysed by enoyl-CoA hydratase: Bcenmc03_0516, Bcenmc03_6902; enoyl-CoA hydratase: Bcenmc03_6814.
(15) (S)-Hydroxydecanoyl-CoA <=> 3-Oxodecanoyl-CoA. (S)-Hydroxydecanoyl-CoA + NAD+ <=> 3-Oxodecanoyl-CoA + NADH + H+ (R04743, EC 1.1.1.35). Catalysed by 3-hydroxyacyl-CoA dehydrogenase: Bcenmc03_1929, Bcenmc03_2747, Bcenmc03_2890.
(16) 3-Oxodecanoyl-CoA <=> Octanoyl-CoA + Acetyl-CoA. Octanoyl-CoA + Acetyl-CoA <=> CoA + 3-Oxodecanoyl-CoA (R03778, EC 2.3.1.16). Catalysed by acetyl-CoA acyltransferase: Bcenmc03_1927, Bcenmc03_2746.
(17) Octanoyl-CoA => trans-Oct-2-enoyl-CoA. Octanoyl-CoA + FAD <=> trans-Oct-2-enoyl-CoA + FADH2 (R03777, EC 1.3.8.7). Catalysed by acyl-CoA dehydrogenase: Bcenmc03_1641, Bcenmc03_3304, Bcenmc03_4037, Bcenmc03_4269, Bcenmc03_4335, Bcenmc03_6507, Bcenmc03_6654, Bcenmc03_6853.
(18) trans-Oct-2-enoyl-CoA <=> (S)-3-Hydroxyoctanoyl-CoA. (S)-3-Hydroxyoctanoyl-CoA <=> trans-Oct-2-enoyl-CoA + H2O (R04746, EC 4.2.1.17). Catalysed by enoyl-CoA hydratase: Bcenmc03_0516, Bcenmc03_6902; enoyl-CoA hydratase: Bcenmc03_6814.
(19) (S)-3-Hydroxyoctanoyl-CoA <=> 3-Oxooctanoyl-CoA. (S)-3-Hydroxyoctanoyl-CoA + NAD+ <=> 3-Oxooctanoyl-CoA + NADH + H+ (R04745, EC 1.1.1.35). Catalysed by 3-hydroxyacyl-CoA dehydrogenase: Bcenmc03_1929, Bcenmc03_2747, Bcenmc03_2890.
(20) 3-Oxooctanoyl-CoA <=> Hexanoyl-CoA + Acetyl-CoA. Hexanoyl-CoA + Acetyl-CoA <=> CoA + 3-Oxooctanoyl-CoA (R04747, EC 2.3.1.16). Catalysed by acetyl-CoA acyltransferase: Bcenmc03_1927, Bcenmc03_2746.
(21) Hexanoyl-CoA => trans-Hex-2-enoyl-CoA. Hexanoyl-CoA + FAD <=> trans-Hex-2-enoyl-CoA + FADH2 (R04751, EC 1.3.8.7). Catalysed by acyl-CoA dehydrogenase: Bcenmc03_1641, Bcenmc03_3304, Bcenmc03_4037, Bcenmc03_4269, Bcenmc03_4335, Bcenmc03_6507, Bcenmc03_6654, Bcenmc03_6853.
(22) trans-Hex-2-enoyl-CoA <=> (S)-Hydroxyhexanoyl-CoA. (S)-Hydroxyhexanoyl-CoA <=> trans-Hex-2-enoyl-CoA + H2O (R04749, EC 4.2.1.17). Catalysed by enoyl-CoA hydratase: Bcenmc03_0516, Bcenmc03_6902.
(23) (S)-Hydroxyhexanoyl-CoA <=> 3-Oxohexanoyl-CoA. (S)-Hydroxyhexanoyl-CoA + NAD+ <=> 3-Oxohexanoyl-CoA + NADH + H+ (R04748, EC 1.1.1.35). Catalysed by 3-hydroxyacyl-CoA dehydrogenase: Bcenmc03_1929, Bcenmc03_2747, Bcenmc03_2890.
(24) 3-Oxohexanoyl-CoA <=> Butanoyl-CoA + Acetyl-CoA. Acetyl-CoA + Butanoyl-CoA <=> CoA + 3-Oxohexanoyl-CoA (R01177, EC 2.3.1.16, 2.3.1.9). Catalysed by acetyl-CoA C-acetyltransferase: Bcenmc03_1814, Bcenmc03_1927, Bcenmc03_2783, Bcenmc03_6708, Bcenmc03_6768, Bcenmc03_6830, Bcenmc03_6898; acetyl-CoA acyltransferase: Bcenmc03_1927, Bcenmc03_2746.
(25) Butanoyl-CoA <=> Crotonoyl-CoA. Butanoyl-CoA + FAD <=> FADH2 + Crotonoyl-CoA (R01175, EC 1.3.8.7). Catalysed by acyl-CoA dehydrogenase: Bcenmc03_1641, Bcenmc03_3304, Bcenmc03_4037, Bcenmc03_4269, Bcenmc03_4335, Bcenmc03_6507, Bcenmc03_6654, Bcenmc03_6853.
(26) Crotonoyl-CoA <=> (S)-3-Hydroxybutanoyl-CoA. (S)-3-Hydroxybutanoyl-CoA <=> Crotonoyl-CoA + H2O (R03026, EC 4.2.1.17). Catalysed by enoyl-CoA hydratase: Bcenmc03_0516, Bcenmc03_6902; enoyl-CoA hydratase: Bcenmc03_6814.
(27) (S)-3-Hydroxybutanoyl-CoA <=> Acetoacetyl-CoA. (S)-3-Hydroxybutanoyl-CoA + NAD+ <=> Acetoacetyl-CoA + NADH + H+ (R01975, EC 1.1.1.35). Catalysed by 3-hydroxyacyl-CoA dehydrogenase: Bcenmc03_1929, Bcenmc03_2747, Bcenmc03_2890.
(28) Acetoacetyl-CoA <=> Acetyl-CoA. 2 Acetyl-CoA <=> CoA + Acetoacetyl-CoA (R00238, EC 2.3.1.16, 2.3.1.9). Catalysed by acetyl-CoA C-acetyltransferase: Bcenmc03_1814, Bcenmc03_1927, Bcenmc03_2783, Bcenmc03_6708, Bcenmc03_6768, Bcenmc03_6830, Bcenmc03_6898; acetyl-CoA acyltransferase: Bcenmc03_1927, Bcenmc03_2746.

[Fatty acid biosynthesis, initiation (module M00082, complete in this genome)]
(1) Acetyl-CoA => Malonyl-CoA. ATP + Acetyl-CoA + HCO3- <=> ADP + Orthophosphate + Malonyl-CoA (R00742, EC 6.4.1.2). Catalysed by acetyl-CoA carboxylase, biotin carboxylase subunit: Bcenmc03_0573, Bcenmc03_2953; acetyl-CoA carboxylase carboxyl transferase subunit alpha: Bcenmc03_2095; acetyl-CoA carboxylase carboxyl transferase subunit beta: Bcenmc03_3567; acetyl-CoA carboxylase biotin carboxyl carrier protein: Bcenmc03_0574, Bcenmc03_2952.
(2) Malonyl-CoA => Malonyl-[acyl-carrier protein]. Malonyl-CoA + Acyl-carrier protein <=> CoA + Malonyl-[acyl-carrier protein] (R01626, EC 2.3.1.39). Catalysed by [acyl-carrier-protein] S-malonyltransferase: Bcenmc03_1080, Bcenmc03_1247.
(3) From the substrate of step 1: Acetyl-CoA => Acetyl-[acyl-carrier protein]. Reaction R01624. No gene is listed for this step.
(4) Acetyl-[acyl-carrier protein] + Malonyl-[acyl-carrier protein] => Acetoacetyl-[acp]. Reaction R04355 (Bcenmc03_1083), as in step 1 of module M00083.
* Alternative to steps 3-4: Acetyl-CoA + Malonyl-[acyl-carrier protein] => Acetoacetyl-[acp]. Acetyl-CoA + Malonyl-[acyl-carrier protein] <=> Acetoacetyl-[acp] + CoA + CO2 (R10707, EC 2.3.1.180). Catalysed by 3-oxoacyl-[acyl-carrier-protein] synthase III: Bcenmc03_1079, Bcenmc03_4271, Bcenmc03_4272.

[Further reactions]
* Hexadecanoic acid => Palmitoyl-CoA. ATP + Hexadecanoic acid + CoA <=> AMP + Palmitoyl-CoA + Diphosphate (R01280, EC 6.2.1.3). Catalysed by long-chain-fatty-acid---CoA ligase: Bcenmc03_0518, Bcenmc03_1510, Bcenmc03_2582, Bcenmc03_6761.
* Hexadecanoyl-[acp] => 3-Oxostearoyl-[acp]. Hexadecanoyl-[acp] + Malonyl-[acyl-carrier protein] <=> 3-Oxostearoyl-[acp] + Acyl-carrier protein + CO2 (R07762, EC 2.3.1.179). Catalysed by 3-oxoacyl-[acyl-carrier-protein] synthase II: Bcenmc03_1083.
* 3-Oxostearoyl-[acp] => (3R)-3-Hydroxyoctadecanoyl-[acyl-carrier protein]. 3-Oxostearoyl-[acp] + NADPH + H+ <=> (3R)-3-Hydroxyoctadecanoyl-[acyl-carrier protein] + NADP+ (R07763, EC 1.1.1.100). Catalysed by 3-oxoacyl-[acyl-carrier protein] reductase: Bcenmc03_1081, Bcenmc03_1396, Bcenmc03_2315, Bcenmc03_2390, Bcenmc03_2423, Bcenmc03_2504, Bcenmc03_3909, Bcenmc03_5482, Bcenmc03_6424.
* (3R)-3-Hydroxyoctadecanoyl-[acyl-carrier protein] => (2E)-Octadecenoyl-[acp]. (3R)-3-Hydroxyoctadecanoyl-[acyl-carrier protein] <=> (2E)-Octadecenoyl-[acp] + H2O (R07764, EC 2.3.1.-, 4.2.1.-). Catalysed by 3-hydroxyacyl-[acyl-carrier-protein] dehydratase: Bcenmc03_2028.
* (2E)-Octadecenoyl-[acp] => Octadecanoyl-[acyl-carrier protein]. (2E)-Octadecenoyl-[acp] + NADH + H+ <=> Octadecanoyl-[acyl-carrier protein] + NAD+ (R07765, EC 1.3.1.9). Catalysed by enoyl-[acyl-carrier protein] reductase I: Bcenmc03_5417.
* Links Stearoyl-CoA and Oleoyl-CoA. Stearoyl-CoA + 2 Ferrocytochrome b5 + Oxygen + 2 H+ <=> Oleoyl-CoA + 2 Ferricytochrome b5 + 2 H2O (R02222, EC 1.14.19.1). Catalysed by stearoyl-CoA desaturase (Delta-9 desaturase): Bcenmc03_1709, Bcenmc03_2532, Bcenmc03_4419.

[Modules complete in this genome]
* beta-Oxidation, acyl-CoA synthesis (M00086)
* Fatty acid biosynthesis, initiation (M00082)
* Fatty acid biosynthesis, elongation (M00083)
* beta-Oxidation (M00087)
